# Metabolic pathways - Sulfurimonas autotrophica (part 1 of 5)
KEGG pathway sua01100
Organism: Sulfurimonas autotrophica (Prokaryotes > Bacteria > Campylobacterota > Sulfurimonas)
Derived from the reference map by orthology, which does not show that the pathway is active here.
Class: Pathway map

[Fatty acid biosynthesis, elongation (module M00083, complete in this genome)]
1. Acetyl-[acyl-carrier protein] + Malonyl-[acyl-carrier protein] <=> Acetoacetyl-[acp]. Acetyl-[acyl-carrier protein] + Malonyl-[acyl-carrier protein] <=> Acetoacetyl-[acp] + CO2 + Acyl-carrier protein (R04355, EC 2.3.1.179). Catalysed by 3-oxoacyl-[acyl-carrier-protein] synthase II: Saut_0568.
2. Acetoacetyl-[acp] <=> (3R)-3-Hydroxybutanoyl-[acyl-carrier protein]. (3R)-3-Hydroxybutanoyl-[acyl-carrier protein] + NADP+ <=> Acetoacetyl-[acp] + NADPH + H+ (R04533, EC 1.1.1.100). Catalysed by 3-oxoacyl-[acyl-carrier protein] reductase: Saut_0566.
3. (3R)-3-Hydroxybutanoyl-[acyl-carrier protein] <=> But-2-enoyl-[acyl-carrier protein]. (3R)-3-Hydroxybutanoyl-[acyl-carrier protein] <=> But-2-enoyl-[acyl-carrier protein] + H2O (R04428, EC 4.2.1.59). Catalysed by 3-hydroxyacyl-[acyl-carrier-protein] dehydratase: Saut_1474.
4. But-2-enoyl-[acyl-carrier protein] <=> Butyryl-[acp]. Butyryl-[acp] + NAD+ <=> But-2-enoyl-[acyl-carrier protein] + NADH + H+ (R04429, EC 1.3.1.9). Catalysed by enoyl-[acyl-carrier protein] reductase I: Saut_0534. Alternatively: Butyryl-[acp] + NADP+ <=> But-2-enoyl-[acyl-carrier protein] + NADPH + H+ (R04430, EC 1.3.1.10). Catalysed by enoyl-[acyl-carrier protein] reductase I: Saut_0534.
5. Butyryl-[acp] + Malonyl-[acyl-carrier protein] <=> 3-Oxohexanoyl-[acp]. Butyryl-[acp] + Malonyl-[acyl-carrier protein] <=> 3-Oxohexanoyl-[acp] + CO2 + Acyl-carrier protein (R04952, EC 2.3.1.179). Catalysed by 3-oxoacyl-[acyl-carrier-protein] synthase II: Saut_0568.
6. 3-Oxohexanoyl-[acp] <=> (3R)-3-Hydroxyhexanoyl-[acyl-carrier protein]. (3R)-3-Hydroxyhexanoyl-[acyl-carrier protein] + NADP+ <=> 3-Oxohexanoyl-[acp] + NADPH + H+ (R04953, EC 1.1.1.100). Catalysed by 3-oxoacyl-[acyl-carrier protein] reductase: Saut_0566.
7. (3R)-3-Hydroxyhexanoyl-[acyl-carrier protein] <=> trans-Hex-2-enoyl-[acp]. (3R)-3-Hydroxyhexanoyl-[acyl-carrier protein] <=> trans-Hex-2-enoyl-[acp] + H2O (R04954, EC 4.2.1.59). Catalysed by 3-hydroxyacyl-[acyl-carrier-protein] dehydratase: Saut_1474.
8. trans-Hex-2-enoyl-[acp] <=> Hexanoyl-[acp]. Hexanoyl-[acp] + NAD+ <=> trans-Hex-2-enoyl-[acp] + NADH + H+ (R04955, EC 1.3.1.9). Catalysed by enoyl-[acyl-carrier protein] reductase I: Saut_0534. Alternatively: Hexanoyl-[acp] + NADP+ <=> trans-Hex-2-enoyl-[acp] + NADPH + H+ (R04956, EC 1.3.1.10). Catalysed by enoyl-[acyl-carrier protein] reductase I: Saut_0534.
9. Hexanoyl-[acp] + Malonyl-[acyl-carrier protein] <=> 3-Oxooctanoyl-[acp]. Hexanoyl-[acp] + Malonyl-[acyl-carrier protein] <=> 3-Oxooctanoyl-[acp] + CO2 + Acyl-carrier protein (R04957, EC 2.3.1.179). Catalysed by 3-oxoacyl-[acyl-carrier-protein] synthase II: Saut_0568.
10. 3-Oxooctanoyl-[acp] <=> (3R)-3-Hydroxyoctanoyl-[acyl-carrier protein]. (3R)-3-Hydroxyoctanoyl-[acyl-carrier protein] + NADP+ <=> 3-Oxooctanoyl-[acp] + NADPH + H+ (R04536, EC 1.1.1.100). Catalysed by 3-oxoacyl-[acyl-carrier protein] reductase: Saut_0566.
11. (3R)-3-Hydroxyoctanoyl-[acyl-carrier protein] <=> trans-Oct-2-enoyl-[acp]. (3R)-3-Hydroxyoctanoyl-[acyl-carrier protein] <=> trans-Oct-2-enoyl-[acp] + H2O (R04537, EC 4.2.1.59). Catalysed by 3-hydroxyacyl-[acyl-carrier-protein] dehydratase: Saut_1474.
12. trans-Oct-2-enoyl-[acp] <=> Octanoyl-[acp]. Octanoyl-[acp] + NAD+ <=> trans-Oct-2-enoyl-[acp] + NADH + H+ (R04958, EC 1.3.1.9). Catalysed by enoyl-[acyl-carrier protein] reductase I: Saut_0534. Alternatively: Octanoyl-[acp] + NADP+ <=> trans-Oct-2-enoyl-[acp] + NADPH + H+ (R04959, EC 1.3.1.10). Catalysed by enoyl-[acyl-carrier protein] reductase I: Saut_0534.
13. Octanoyl-[acp] + Malonyl-[acyl-carrier protein] <=> 3-Oxodecanoyl-[acp]. Octanoyl-[acp] + Malonyl-[acyl-carrier protein] <=> 3-Oxodecanoyl-[acp] + CO2 + Acyl-carrier protein (R04960, EC 2.3.1.179). Catalysed by 3-oxoacyl-[acyl-carrier-protein] synthase II: Saut_0568.
14. 3-Oxodecanoyl-[acp] <=> (3R)-3-Hydroxydecanoyl-[acyl-carrier protein]. (3R)-3-Hydroxydecanoyl-[acyl-carrier protein] + NADP+ <=> 3-Oxodecanoyl-[acp] + NADPH (R04534, EC 1.1.1.100). Catalysed by 3-oxoacyl-[acyl-carrier protein] reductase: Saut_0566.
15. (3R)-3-Hydroxydecanoyl-[acyl-carrier protein] <=> trans-Dec-2-enoyl-[acp]. (3R)-3-Hydroxydecanoyl-[acyl-carrier protein] <=> trans-Dec-2-enoyl-[acp] + H2O (R04535, EC 4.2.1.59). Catalysed by 3-hydroxyacyl-[acyl-carrier-protein] dehydratase: Saut_1474.
16. trans-Dec-2-enoyl-[acp] <=> Decanoyl-[acp]. Decanoyl-[acp] + NAD+ <=> trans-Dec-2-enoyl-[acp] + NADH + H+ (R04961, EC 1.3.1.9). Catalysed by enoyl-[acyl-carrier protein] reductase I: Saut_0534. Alternatively: Decanoyl-[acp] + NADP+ <=> trans-Dec-2-enoyl-[acp] + NADPH + H+ (R04962, EC 1.3.1.10). Catalysed by enoyl-[acyl-carrier protein] reductase I: Saut_0534.
17. Decanoyl-[acp] + Malonyl-[acyl-carrier protein] <=> 3-Oxododecanoyl-[acp]. Decanoyl-[acp] + Malonyl-[acyl-carrier protein] <=> 3-Oxododecanoyl-[acp] + CO2 + Acyl-carrier protein (R04963, EC 2.3.1.179). Catalysed by 3-oxoacyl-[acyl-carrier-protein] synthase II: Saut_0568.
18. 3-Oxododecanoyl-[acp] <=> (3R)-3-Hydroxydodecanoyl-[acyl-carrier protein]. (3R)-3-Hydroxydodecanoyl-[acyl-carrier protein] + NADP+ <=> 3-Oxododecanoyl-[acp] + NADPH + H+ (R04964, EC 1.1.1.100). Catalysed by 3-oxoacyl-[acyl-carrier protein] reductase: Saut_0566.
19. (3R)-3-Hydroxydodecanoyl-[acyl-carrier protein] <=> trans-Dodec-2-enoyl-[acp]. (3R)-3-Hydroxydodecanoyl-[acyl-carrier protein] <=> trans-Dodec-2-enoyl-[acp] + H2O (R04965, EC 4.2.1.59). Catalysed by 3-hydroxyacyl-[acyl-carrier-protein] dehydratase: Saut_1474.
20. trans-Dodec-2-enoyl-[acp] <=> Dodecanoyl-[acyl-carrier protein]. Dodecanoyl-[acyl-carrier protein] + NAD+ <=> trans-Dodec-2-enoyl-[acp] + NADH + H+ (R04724, EC 1.3.1.9). Catalysed by enoyl-[acyl-carrier protein] reductase I: Saut_0534. Alternatively: Dodecanoyl-[acyl-carrier protein] + NADP+ <=> trans-Dodec-2-enoyl-[acp] + NADPH + H+ (R04725, EC 1.3.1.10). Catalysed by enoyl-[acyl-carrier protein] reductase I: Saut_0534.
21. Dodecanoyl-[acyl-carrier protein] + Malonyl-[acyl-carrier protein] <=> 3-Oxotetradecanoyl-[acp]. Dodecanoyl-[acyl-carrier protein] + Malonyl-[acyl-carrier protein] <=> 3-Oxotetradecanoyl-[acp] + CO2 + Acyl-carrier protein (R04726, EC 2.3.1.179). Catalysed by 3-oxoacyl-[acyl-carrier-protein] synthase II: Saut_0568.
22. 3-Oxotetradecanoyl-[acp] <=> (3R)-3-Hydroxytetradecanoyl-[acyl-carrier protein]. (3R)-3-Hydroxytetradecanoyl-[acyl-carrier protein] + NADP+ <=> 3-Oxotetradecanoyl-[acp] + NADPH + H+ (R04566, EC 1.1.1.100). Catalysed by 3-oxoacyl-[acyl-carrier protein] reductase: Saut_0566.
23. (3R)-3-Hydroxytetradecanoyl-[acyl-carrier protein] <=> trans-Tetradec-2-enoyl-[acp]. (3R)-3-Hydroxytetradecanoyl-[acyl-carrier protein] <=> trans-Tetradec-2-enoyl-[acp] + H2O (R04568, EC 4.2.1.59). Catalysed by 3-hydroxyacyl-[acyl-carrier-protein] dehydratase: Saut_1474.
24. trans-Tetradec-2-enoyl-[acp] <=> Tetradecanoyl-[acp]. Tetradecanoyl-[acp] + NAD+ <=> trans-Tetradec-2-enoyl-[acp] + NADH + H+ (R04966, EC 1.3.1.9). Catalysed by enoyl-[acyl-carrier protein] reductase I: Saut_0534. Alternatively: Tetradecanoyl-[acp] + NADP+ <=> trans-Tetradec-2-enoyl-[acp] + NADPH + H+ (R04967, EC 1.3.1.10). Catalysed by enoyl-[acyl-carrier protein] reductase I: Saut_0534.
25. Tetradecanoyl-[acp] + Malonyl-[acyl-carrier protein] <=> 3-Oxohexadecanoyl-[acp]. Tetradecanoyl-[acp] + Malonyl-[acyl-carrier protein] <=> 3-Oxohexadecanoyl-[acp] + CO2 + Acyl-carrier protein (R04968, EC 2.3.1.179). Catalysed by 3-oxoacyl-[acyl-carrier-protein] synthase II: Saut_0568.
26. 3-Oxohexadecanoyl-[acp] <=> (3R)-3-Hydroxypalmitoyl-[acyl-carrier protein]. (3R)-3-Hydroxypalmitoyl-[acyl-carrier protein] + NADP+ <=> 3-Oxohexadecanoyl-[acp] + NADPH + H+ (R04543, EC 1.1.1.100). Catalysed by 3-oxoacyl-[acyl-carrier protein] reductase: Saut_0566.
27. (3R)-3-Hydroxypalmitoyl-[acyl-carrier protein] <=> trans-Hexadec-2-enoyl-[acp]. (3R)-3-Hydroxypalmitoyl-[acyl-carrier protein] <=> trans-Hexadec-2-enoyl-[acp] + H2O (R04544, EC 4.2.1.59). Catalysed by 3-hydroxyacyl-[acyl-carrier-protein] dehydratase: Saut_1474.
28. trans-Hexadec-2-enoyl-[acp] <=> Hexadecanoyl-[acp]. Hexadecanoyl-[acp] + NAD+ <=> trans-Hexadec-2-enoyl-[acp] + NADH + H+ (R04969, EC 1.3.1.9). Catalysed by enoyl-[acyl-carrier protein] reductase I: Saut_0534. Alternatively: Hexadecanoyl-[acp] + NADP+ <=> trans-Hexadec-2-enoyl-[acp] + NADPH + H+ (R04970, EC 1.3.1.10). Catalysed by enoyl-[acyl-carrier protein] reductase I: Saut_0534.

[Reductive citrate cycle (Arnon-Buchanan cycle) (module M00173, complete in this genome)]
1. Acetyl-CoA <=> Pyruvate. 2 Reduced ferredoxin + Acetyl-CoA + CO2 + 2 H+ <=> 2 Oxidized ferredoxin + Pyruvate + CoA (R01196, EC 1.2.7.1, 1.2.7.11). Catalysed by pyruvate ferredoxin oxidoreductase alpha subunit: Saut_1940; pyruvate ferredoxin oxidoreductase beta subunit: Saut_1939; pyruvate ferredoxin oxidoreductase delta subunit: Saut_1941; 2-oxoglutarate/2-oxoacid ferredoxin oxidoreductase subunit alpha: Saut_1119; 2-oxoglutarate/2-oxoacid ferredoxin oxidoreductase subunit beta: Saut_1120. Alternatively: Pyruvate + CoA + Oxidized flavodoxin <=> Acetyl-CoA + CO2 + Reduced flavodoxin (R10866, EC 1.2.8.1). Catalysed by pyruvate synthase (flavodoxin) subunit B: Saut_1939; pyruvate synthase (flavodoxin) subunit C: Saut_1942; pyruvate synthase (flavodoxin) subunit D: Saut_1941.
2. Pyruvate <=> Phosphoenolpyruvate. ATP + Pyruvate + H2O <=> AMP + Phosphoenolpyruvate + Orthophosphate (R00199, EC 2.7.9.2). Catalysed by pyruvate, water dikinase: Saut_0461.
3. Phosphoenolpyruvate <=> Oxaloacetate. Reaction R00345. No gene is listed for this step.
Alternative to steps 2-3: Pyruvate <=> Oxaloacetate. ATP + Pyruvate + HCO3- <=> ADP + Orthophosphate + Oxaloacetate (R00344, EC 6.4.1.1). Catalysed by pyruvate carboxylase subunit A: Saut_1402; pyruvate carboxylase subunit B: Saut_1375.
4. Oxaloacetate <=> (S)-Malate. (S)-Malate + NAD+ <=> Oxaloacetate + NADH + H+ (R00342, EC 1.1.1.37). Catalysed by malate dehydrogenase: Saut_1114.
5. (S)-Malate <=> Fumarate. (S)-Malate <=> Fumarate + H2O (R01082, EC 4.2.1.2). Catalysed by fumarate hydratase, class II: Saut_1115.
6. Fumarate <=> Succinate. Quinone + Succinate <=> Hydroquinone + Fumarate (R02164, EC 1.3.5.1). Catalysed by succinate dehydrogenase flavoprotein subunit: Saut_1256; succinate dehydrogenase iron-sulfur subunit: Saut_1257; succinate dehydrogenase cytochrome b subunit: Saut_1258.
7. Succinate <=> Succinyl-CoA. ATP + Succinate + CoA <=> ADP + Orthophosphate + Succinyl-CoA (R00405, EC 6.2.1.5). Catalysed by succinyl-CoA synthetase alpha subunit: Saut_1117; succinyl-CoA synthetase beta subunit: Saut_1116.
8. Succinyl-CoA <=> 2-Oxoglutarate. 2 Reduced ferredoxin + Succinyl-CoA + CO2 + 2 H+ <=> 2 Oxidized ferredoxin + 2-Oxoglutarate + CoA (R01197, EC 1.2.7.11, 1.2.7.3). Catalysed by 2-oxoglutarate/2-oxoacid ferredoxin oxidoreductase subunit alpha: Saut_1119; 2-oxoglutarate/2-oxoacid ferredoxin oxidoreductase subunit beta: Saut_1120; 2-oxoglutarate ferredoxin oxidoreductase subunit delta: Saut_1118; 2-oxoglutarate ferredoxin oxidoreductase subunit gamma: Saut_1121.
9. 2-Oxoglutarate <=> Isocitrate. Isocitrate + NADP+ <=> 2-Oxoglutarate + CO2 + NADPH + H+ (R00267, EC 1.1.1.42). Catalysed by isocitrate dehydrogenase: Saut_1113.
10. Isocitrate <=> cis-Aconitate. Isocitrate <=> cis-Aconitate + H2O (R01900, EC 4.2.1.3). Catalysed by aconitate hydratase 2 / 2-methylisocitrate dehydratase: Saut_1107.
11. cis-Aconitate <=> Citrate. Citrate <=> cis-Aconitate + H2O (R01325, EC 4.2.1.3). Catalysed by aconitate hydratase 2 / 2-methylisocitrate dehydratase: Saut_1107.
12. Citrate <=> (3S)-Citryl-CoA. Reaction R01322. No gene is listed for this step.
13. (3S)-Citryl-CoA <=> Oxaloacetate + Acetyl-CoA. Reaction R00354. No gene is listed for this step.
Alternative to steps 12-13: Citrate <=> Acetyl-CoA. ATP + Citrate + CoA <=> ADP + Orthophosphate + Acetyl-CoA + Oxaloacetate (R00352, EC 2.3.3.8). Catalysed by ATP-citrate lyase alpha-subunit: Saut_1577; ATP-citrate lyase beta-subunit: Saut_1578.

[Valine/isoleucine biosynthesis, pyruvate => valine / 2-oxobutanoate => isoleucine (module M00019, complete in this genome)]
1. Pyruvate <=> (S)-2-Acetolactate. (S)-2-Acetolactate + CO2 <=> 2 Pyruvate (R00226, EC 2.2.1.6). Catalysed by acetolactate synthase I/II/III large subunit: Saut_1091; acetolactate synthase I/III small subunit: Saut_1092.
2. (S)-2-Acetolactate <=> 3-Hydroxy-3-methyl-2-oxobutanoic acid (R05071, EC 1.1.1.86). Catalysed by ketol-acid reductoisomerase: Saut_1661.
3. 3-Hydroxy-3-methyl-2-oxobutanoic acid => (R)-2,3-Dihydroxy-3-methylbutanoate. (R)-2,3-Dihydroxy-3-methylbutanoate + NADP+ <=> 3-Hydroxy-3-methyl-2-oxobutanoic acid + NADPH + H+ (R04440, EC 1.1.1.86). Catalysed by ketol-acid reductoisomerase: Saut_1661.
Alternative to steps 2-3: (S)-2-Acetolactate => (R)-2,3-Dihydroxy-3-methylbutanoate. (R)-2,3-Dihydroxy-3-methylbutanoate + NADP+ <=> (S)-2-Acetolactate + NADPH + H+ (R04439, EC 1.1.1.86). Catalysed by ketol-acid reductoisomerase: Saut_1661.
4. (R)-2,3-Dihydroxy-3-methylbutanoate <=> 3-Methyl-2-oxobutanoic acid. (R)-2,3-Dihydroxy-3-methylbutanoate <=> 3-Methyl-2-oxobutanoic acid + H2O (R04441, EC 4.2.1.9). Catalysed by dihydroxy-acid dehydratase: Saut_1996.
5. 3-Methyl-2-oxobutanoic acid <=> L-Valine. L-Valine + 2-Oxoglutarate <=> 3-Methyl-2-oxobutanoic acid + L-Glutamate (R01214, EC 2.6.1.42). Catalysed by branched-chain amino acid aminotransferase: Saut_1862.
6. New starting compound: 2-Oxobutanoate <=> (S)-2-Aceto-2-hydroxybutanoate. Pyruvate + 2-Oxobutanoate <=> (S)-2-Aceto-2-hydroxybutanoate + CO2 (R08648, EC 2.2.1.6). Catalysed by acetolactate synthase I/II/III large subunit: Saut_1091; acetolactate synthase I/III small subunit: Saut_1092.
7. (S)-2-Aceto-2-hydroxybutanoate <=> (R)-3-Hydroxy-3-methyl-2-oxopentanoate (R05069, EC 1.1.1.86). Catalysed by ketol-acid reductoisomerase: Saut_1661.
8. (R)-3-Hydroxy-3-methyl-2-oxopentanoate => (R)-2,3-Dihydroxy-3-methylpentanoate. (R)-2,3-Dihydroxy-3-methylpentanoate + NADP+ <=> (R)-3-Hydroxy-3-methyl-2-oxopentanoate + NADPH + H+ (R05068, EC 1.1.1.86). Catalysed by ketol-acid reductoisomerase: Saut_1661.
9. (R)-2,3-Dihydroxy-3-methylpentanoate <=> (S)-3-Methyl-2-oxopentanoic acid. (R)-2,3-Dihydroxy-3-methylpentanoate <=> (S)-3-Methyl-2-oxopentanoic acid + H2O (R05070, EC 4.2.1.9). Catalysed by dihydroxy-acid dehydratase: Saut_1996.
10. (S)-3-Methyl-2-oxopentanoic acid <=> L-Isoleucine. L-Isoleucine + 2-Oxoglutarate <=> (S)-3-Methyl-2-oxopentanoic acid + L-Glutamate (R02199, EC 2.6.1.42). Catalysed by branched-chain amino acid aminotransferase: Saut_1862.

[Histidine biosynthesis, PRPP => histidine (module M00026, complete in this genome)]
1. 5-Phospho-alpha-D-ribose 1-diphosphate <=> 1-(5-Phospho-D-ribosyl)-ATP. 1-(5-Phospho-D-ribosyl)-ATP + Diphosphate <=> ATP + 5-Phospho-alpha-D-ribose 1-diphosphate (R01071, EC 2.4.2.17). Catalysed by ATP phosphoribosyltransferase: Saut_0955.
2. 1-(5-Phospho-D-ribosyl)-ATP <=> Phosphoribosyl-AMP. 1-(5-Phospho-D-ribosyl)-ATP + H2O <=> Phosphoribosyl-AMP + Diphosphate (R04035, EC 3.6.1.31). Catalysed by phosphoribosyl-AMP cyclohydrolase / phosphoribosyl-ATP pyrophosphohydrolase: phosphoribosyl-AMP cyclohydrolase (Saut_1860).
3. Phosphoribosyl-AMP <=> 5-(5-Phospho-D-ribosylaminoformimino)-1-(5-phosphoribosyl)-imidazole-4-carboxamide. Phosphoribosyl-AMP + H2O <=> 5-(5-Phospho-D-ribosylaminoformimino)-1-(5-phosphoribosyl)-imidazole-4-carboxamide (R04037, EC 3.5.4.19). Catalysed by phosphoribosyl-AMP cyclohydrolase / phosphoribosyl-ATP pyrophosphohydrolase: phosphoribosyl-AMP cyclohydrolase.
4. 5-(5-Phospho-D-ribosylaminoformimino)-1-(5-phosphoribosyl)-imidazole-4-carboxamide <=> N-(5'-Phospho-D-1'-ribulosylformimino)-5-amino-1-(5''-phospho-D-ribosyl)-4-imidazolecarboxamide (R04640, EC 5.3.1.16). Catalysed by phosphoribosylformimino-5-aminoimidazole carboxamide ribotide isomerase: Saut_1734.
5. N-(5'-Phospho-D-1'-ribulosylformimino)-5-amino-1-(5''-phospho-D-ribosyl)-4-imidazolecarboxamide <=> D-erythro-1-(Imidazol-4-yl)glycerol 3-phosphate. N-(5'-Phospho-D-1'-ribulosylformimino)-5-amino-1-(5''-phospho-D-ribosyl)-4-imidazolecarboxamide + L-Glutamine <=> D-erythro-1-(Imidazol-4-yl)glycerol 3-phosphate + 1-(5'-Phosphoribosyl)-5-amino-4-imidazolecarboxamide + L-Glutamate (R04558, EC 4.3.2.10). Catalysed by imidazole glycerol-phosphate synthase subunit HisF: Saut_2150; imidazole glycerol-phosphate synthase subunit HisH: Saut_1735.
6. D-erythro-1-(Imidazol-4-yl)glycerol 3-phosphate <=> 3-(Imidazol-4-yl)-2-oxopropyl phosphate. D-erythro-1-(Imidazol-4-yl)glycerol 3-phosphate <=> 3-(Imidazol-4-yl)-2-oxopropyl phosphate + H2O (R03457, EC 4.2.1.19). Catalysed by imidazoleglycerol-phosphate dehydratase: Saut_1149.
7. 3-(Imidazol-4-yl)-2-oxopropyl phosphate <=> L-Histidinol phosphate. L-Histidinol phosphate + 2-Oxoglutarate <=> 3-(Imidazol-4-yl)-2-oxopropyl phosphate + L-Glutamate (R03243, EC 2.6.1.9). Catalysed by histidinol-phosphate aminotransferase: Saut_1648.
8. L-Histidinol phosphate <=> L-Histidinol. L-Histidinol phosphate + H2O <=> L-Histidinol + Orthophosphate (R03013, EC 3.1.3.15). Catalysed by histidinol-phosphatase (PHP family): Saut_1811.
9. L-Histidinol <=> L-Histidinal. L-Histidinol + NAD+ <=> L-Histidinal + NADH + H+ (R03012, EC 1.1.1.23). Catalysed by histidinol dehydrogenase: Saut_1625.
10. L-Histidinal <=> L-Histidine. L-Histidinal + H2O + NAD+ <=> L-Histidine + NADH + H+ (R01163, EC 1.1.1.23). Catalysed by histidinol dehydrogenase: Saut_1625.

[Lysine biosynthesis, succinyl-DAP pathway, aspartate => lysine (module M00016, complete in this genome)]
1. L-Aspartate <=> 4-Phospho-L-aspartate. ATP + L-Aspartate <=> ADP + 4-Phospho-L-aspartate (R00480, EC 2.7.2.4). Catalysed by aspartate kinase: Saut_1702.
2. 4-Phospho-L-aspartate <=> L-Aspartate 4-semialdehyde. L-Aspartate 4-semialdehyde + Orthophosphate + NADP+ <=> 4-Phospho-L-aspartate + NADPH + H+ (R02291, EC 1.2.1.11). Catalysed by aspartate-semialdehyde dehydrogenase: Saut_0664.
3. L-Aspartate 4-semialdehyde <=> (2S,4S)-4-Hydroxy-2,3,4,5-tetrahydrodipicolinate. L-Aspartate 4-semialdehyde + Pyruvate <=> (2S,4S)-4-Hydroxy-2,3,4,5-tetrahydrodipicolinate + H2O (R10147, EC 4.3.3.7). Catalysed by 4-hydroxy-tetrahydrodipicolinate synthase: Saut_0923.
4. (2S,4S)-4-Hydroxy-2,3,4,5-tetrahydrodipicolinate <=> 2,3,4,5-Tetrahydrodipicolinate. 2,3,4,5-Tetrahydrodipicolinate + NAD+ + H2O <=> (2S,4S)-4-Hydroxy-2,3,4,5-tetrahydrodipicolinate + NADH + H+ (R04198, EC 1.17.1.8). Catalysed by 4-hydroxy-tetrahydrodipicolinate reductase: Saut_1819. Alternatively: 2,3,4,5-Tetrahydrodipicolinate + NADP+ + H2O <=> (2S,4S)-4-Hydroxy-2,3,4,5-tetrahydrodipicolinate + NADPH + H+ (R04199, EC 1.17.1.8). Catalysed by 4-hydroxy-tetrahydrodipicolinate reductase: Saut_1819.
5. 2,3,4,5-Tetrahydrodipicolinate <=> N-Succinyl-2-L-amino-6-oxoheptanedioate. Succinyl-CoA + 2,3,4,5-Tetrahydrodipicolinate + H2O <=> CoA + N-Succinyl-2-L-amino-6-oxoheptanedioate (R04365, EC 2.3.1.117). Catalysed by 2,3,4,5-tetrahydropyridine-2,6-dicarboxylate N-succinyltransferase: Saut_1204.
6. N-Succinyl-2-L-amino-6-oxoheptanedioate <=> N-Succinyl-LL-2,6-diaminoheptanedioate. N-Succinyl-LL-2,6-diaminoheptanedioate + 2-Oxoglutarate <=> N-Succinyl-2-L-amino-6-oxoheptanedioate + L-Glutamate (R04475, EC 2.6.1.17). Catalysed by acetylornithine/N-succinyldiaminopimelate aminotransferase: Saut_1370.
7. N-Succinyl-LL-2,6-diaminoheptanedioate <=> LL-2,6-Diaminoheptanedioate. N-Succinyl-LL-2,6-diaminoheptanedioate + H2O <=> Succinate + LL-2,6-Diaminoheptanedioate (R02734, EC 3.5.1.18). Catalysed by succinyl-diaminopimelate desuccinylase: Saut_0752.
8. LL-2,6-Diaminoheptanedioate <=> meso-2,6-Diaminoheptanedioate (R02735, EC 5.1.1.7). Catalysed by diaminopimelate epimerase: Saut_2124.
9. meso-2,6-Diaminoheptanedioate <=> L-Lysine. meso-2,6-Diaminoheptanedioate <=> L-Lysine + CO2 (R00451, EC 4.1.1.20). Catalysed by diaminopimelate decarboxylase: Saut_1651.

[Heme biosynthesis, plants and bacteria, glutamate => heme (module M00121, complete in this genome)]
1. L-Glutamate <=> L-Glutamyl-tRNA(Glu). tRNA(Glu) + L-Glutamate + ATP <=> L-Glutamyl-tRNA(Glu) + Diphosphate + AMP (R05578, EC 6.1.1.17). Catalysed by glutamyl-tRNA synthetase: Saut_1127, Saut_2031.
2. L-Glutamyl-tRNA(Glu) <=> (S)-4-Amino-5-oxopentanoate. L-Glutamyl-tRNA(Glu) + NADPH + H+ <=> (S)-4-Amino-5-oxopentanoate + tRNA(Glu) + NADP+ (R04109, EC 1.2.1.70). Catalysed by glutamyl-tRNA reductase: Saut_0905.
3. (S)-4-Amino-5-oxopentanoate <=> 5-Aminolevulinate. 5-Aminolevulinate <=> (S)-4-Amino-5-oxopentanoate (R02272, EC 5.4.3.8). Catalysed by glutamate-1-semialdehyde 2,1-aminomutase: Saut_0133, Saut_1221.
4. 5-Aminolevulinate <=> Porphobilinogen. 2 5-Aminolevulinate <=> Porphobilinogen + 2 H2O (R00036, EC 4.2.1.24). Catalysed by porphobilinogen synthase: Saut_0353.
5. Porphobilinogen <=> Hydroxymethylbilane. 4 Porphobilinogen + H2O <=> Hydroxymethylbilane + 4 Ammonia (R00084, EC 2.5.1.61). Catalysed by hydroxymethylbilane synthase: Saut_0909.
6. Hydroxymethylbilane <=> Uroporphyrinogen III. Hydroxymethylbilane <=> Uroporphyrinogen III + H2O (R03165, EC 4.2.1.75). Catalysed by uroporphyrinogen-III synthase: Saut_1785.
7. Uroporphyrinogen III <=> Coproporphyrinogen III. Uroporphyrinogen III <=> Coproporphyrinogen III + 4 CO2 (R03197, EC 4.1.1.37). Catalysed by uroporphyrinogen decarboxylase: Saut_0662.
8. Coproporphyrinogen III <=> Protoporphyrinogen IX. Coproporphyrinogen III + 2 S-Adenosyl-L-methionine <=> Protoporphyrinogen IX + 2 CO2 + 2 L-Methionine + 2 5'-Deoxyadenosine (R06895, EC 1.3.98.3). Catalysed by oxygen-independent coproporphyrinogen III oxidase: Saut_1550.
9. Protoporphyrinogen IX <=> Protoporphyrin. Protoporphyrinogen IX + 3 Acceptor <=> Protoporphyrin + 3 Reduced acceptor (R12605, EC 1.3.99.-). Catalysed by protoporphyrinogen IX oxidase: Saut_0359.
10. Protoporphyrin <=> Heme. Protoporphyrin + Fe2+ <=> Heme + 2 H+ (R00310, EC 4.98.1.1). Catalysed by protoporphyrin/coproporphyrin ferrochelatase: Saut_1019.

[Deoxyribonucleotide biosynthesis, ADP/GDP/CDP/UDP => dATP/dGTP/dCTP/dUTP (module M00053, complete in this genome)]
1. ADP <=> dADP. dADP + Thioredoxin disulfide + H2O <=> Thioredoxin + ADP (R02017, EC 1.17.4.1). Catalysed by ribonucleoside-diphosphate reductase alpha chain: Saut_2157; ribonucleoside-diphosphate reductase beta chain: Saut_0009.
2. dADP <=> dATP. ATP + dADP <=> ADP + dATP (R01137, EC 2.7.4.6). Catalysed by nucleoside-diphosphate kinase: Saut_0512.
3. New starting compound: GDP <=> dGDP. dGDP + Thioredoxin disulfide + H2O <=> GDP + Thioredoxin (R02019, EC 1.17.4.1). Catalysed by ribonucleoside-diphosphate reductase alpha chain: Saut_2157; ribonucleoside-diphosphate reductase beta chain: Saut_0009.
4. dGDP <=> dGTP. ATP + dGDP <=> ADP + dGTP (R01857, EC 2.7.4.6). Catalysed by nucleoside-diphosphate kinase: Saut_0512.
5. New starting compound: CDP <=> dCDP. dCDP + Thioredoxin disulfide + H2O <=> Thioredoxin + CDP (R02024, EC 1.17.4.1). Catalysed by ribonucleoside-diphosphate reductase alpha chain: Saut_2157; ribonucleoside-diphosphate reductase beta chain: Saut_0009.
6. dCDP <=> dCTP. ATP + dCDP <=> ADP + dCTP (R02326, EC 2.7.4.6). Catalysed by nucleoside-diphosphate kinase: Saut_0512.
7. New starting compound: UDP <=> dUDP. dUDP + Thioredoxin disulfide + H2O <=> Thioredoxin + UDP (R02018, EC 1.17.4.1). Catalysed by ribonucleoside-diphosphate reductase alpha chain: Saut_2157; ribonucleoside-diphosphate reductase beta chain: Saut_0009.
8. dUDP <=> dUTP. ATP + dUDP <=> ADP + dUTP (R02331, EC 2.7.4.6). Catalysed by nucleoside-diphosphate kinase: Saut_0512.

[Gluconeogenesis, oxaloacetate => fructose-6P (module M00003, complete in this genome)]
1. Oxaloacetate <=> Phosphoenolpyruvate. ATP + Oxaloacetate <=> ADP + Phosphoenolpyruvate + CO2 (R00341, EC 4.1.1.49). Catalysed by phosphoenolpyruvate carboxykinase (ATP): Saut_0553.
2. Phosphoenolpyruvate <=> 2-Phospho-D-glycerate. 2-Phospho-D-glycerate <=> Phosphoenolpyruvate + H2O (R00658, EC 4.2.1.11). Catalysed by enolase 1/2/3: Saut_0108.
3. 2-Phospho-D-glycerate <=> 3-Phospho-D-glycerate (R01518, EC 5.4.2.11, 5.4.2.12). Catalysed by 2,3-bisphosphoglycerate-dependent phosphoglycerate mutase: Saut_0488; 2,3-bisphosphoglycerate-independent phosphoglycerate mutase: Saut_0565.
4. 3-Phospho-D-glycerate <=> 3-Phospho-D-glyceroyl phosphate. ATP + 3-Phospho-D-glycerate <=> ADP + 3-Phospho-D-glyceroyl phosphate (R01512, EC 2.7.2.3). Catalysed by phosphoglycerate kinase: Saut_0532.
5. 3-Phospho-D-glyceroyl phosphate <=> D-Glyceraldehyde 3-phosphate. D-Glyceraldehyde 3-phosphate + Orthophosphate + NAD+ <=> 3-Phospho-D-glyceroyl phosphate + NADH + H+ (R01061, EC 1.2.1.12). Catalysed by glyceraldehyde 3-phosphate dehydrogenase (phosphorylating): Saut_0469, Saut_0531.
6. D-Glyceraldehyde 3-phosphate <=> Glycerone phosphate (R01015, EC 5.3.1.1). Catalysed by triosephosphate isomerase (TIM): Saut_0533.
7. Glycerone phosphate + D-Glyceraldehyde 3-phosphate <=> D-Fructose 1,6-bisphosphate. D-Fructose 1,6-bisphosphate <=> Glycerone phosphate + D-Glyceraldehyde 3-phosphate (R01068, EC 4.1.2.13). Catalysed by fructose-bisphosphate aldolase, class II: Saut_1689; fructose-bisphosphate aldolase / 6-deoxy-5-ketofructose 1-phosphate synthase: Saut_0463.
8. D-Fructose 1,6-bisphosphate <=> D-Fructose 6-phosphate. D-Fructose 1,6-bisphosphate + H2O <=> D-Fructose 6-phosphate + Orthophosphate (R00762, EC 3.1.3.11). Catalysed by fructose-1,6-bisphosphatase I: Saut_1131.

[PreQ1 biosynthesis, GTP => 7-Aminomethyl-7-deazaguanine (module M00988, complete in this genome)]
1. GTP <=> Formamidopyrimidine nucleoside triphosphate. GTP + H2O <=> Formamidopyrimidine nucleoside triphosphate (R00428, EC 3.5.4.16). Catalysed by GTP cyclohydrolase IA: Saut_2146; GTP cyclohydrolase I: Saut_1764.
2. Formamidopyrimidine nucleoside triphosphate <=> 2,5-Diaminopyrimidine nucleoside triphosphate. Formamidopyrimidine nucleoside triphosphate + H2O <=> 2,5-Diaminopyrimidine nucleoside triphosphate + Formate (R05046, EC 3.5.4.16). Catalysed by GTP cyclohydrolase IA: Saut_2146; GTP cyclohydrolase I: Saut_1764.
3. 2,5-Diaminopyrimidine nucleoside triphosphate <=> 2,5-Diamino-6-(5'-triphosphoryl-3',4'-trihydroxy-2'-oxopentyl)-amino-4-oxopyrimidine (R05048, EC 3.5.4.16). Catalysed by GTP cyclohydrolase IA: Saut_2146; GTP cyclohydrolase I: Saut_1764.
4. 2,5-Diamino-6-(5'-triphosphoryl-3',4'-trihydroxy-2'-oxopentyl)-amino-4-oxopyrimidine <=> 7,8-Dihydroneopterin 3'-triphosphate. 7,8-Dihydroneopterin 3'-triphosphate + H2O <=> 2,5-Diamino-6-(5'-triphosphoryl-3',4'-trihydroxy-2'-oxopentyl)-amino-4-oxopyrimidine (R04639, EC 3.5.4.16). Catalysed by GTP cyclohydrolase IA: Saut_2146; GTP cyclohydrolase I: Saut_1764.
5. 7,8-Dihydroneopterin 3'-triphosphate <=> 6-Carboxy-5,6,7,8-tetrahydropterin. 7,8-Dihydroneopterin 3'-triphosphate + H2O <=> 6-Carboxy-5,6,7,8-tetrahydropterin + Acetaldehyde + Triphosphate (R09959, EC 4.1.2.50). Catalysed by 6-pyruvoyltetrahydropterin/6-carboxytetrahydropterin synthase: Saut_1921.
6. 6-Carboxy-5,6,7,8-tetrahydropterin <=> 7-Carboxy-7-carbaguanine. 6-Carboxy-5,6,7,8-tetrahydropterin <=> 7-Carboxy-7-carbaguanine + Ammonia (R10002, EC 4.3.99.3). Catalysed by 7-carboxy-7-deazaguanine synthase: Saut_1922.
7. 7-Carboxy-7-carbaguanine <=> 7-Cyano-7-carbaguanine. 2 ATP + Ammonia + 7-Carboxy-7-carbaguanine <=> 2 AMP + 2 Diphosphate + 7-Cyano-7-carbaguanine (R09978, EC 6.3.4.20). Catalysed by 7-cyano-7-deazaguanine synthase: Saut_1138.
8. 7-Cyano-7-carbaguanine <=> 7-Aminomethyl-7-carbaguanine. 7-Aminomethyl-7-carbaguanine + 2 NADP+ <=> 7-Cyano-7-carbaguanine + 2 NADPH + 2 H+ (R07605, EC 1.7.1.13). Catalysed by 7-cyano-7-deazaguanine reductase: Saut_1395, Saut_1396.

[Shikimate pathway, phosphoenolpyruvate + erythrose-4P => chorismate (module M00022, complete in this genome)]
1. Phosphoenolpyruvate + D-Erythrose 4-phosphate <=> 2-Dehydro-3-deoxy-D-arabino-heptonate 7-phosphate. Phosphoenolpyruvate + D-Erythrose 4-phosphate + H2O <=> 2-Dehydro-3-deoxy-D-arabino-heptonate 7-phosphate + Orthophosphate (R01826, EC 2.5.1.54). Catalysed by 3-deoxy-7-phosphoheptulonate synthase: Saut_1397.
2. 2-Dehydro-3-deoxy-D-arabino-heptonate 7-phosphate <=> 3-Dehydroquinate. 2-Dehydro-3-deoxy-D-arabino-heptonate 7-phosphate <=> 3-Dehydroquinate + Orthophosphate (R03083, EC 4.2.3.4). Catalysed by 3-dehydroquinate synthase: Saut_1267.
3. 3-Dehydroquinate <=> 3-Dehydroshikimate. 3-Dehydroquinate <=> 3-Dehydroshikimate + H2O (R03084, EC 4.2.1.10). Catalysed by 3-dehydroquinate dehydratase II: Saut_0711.
4. 3-Dehydroshikimate <=> Shikimate. Shikimate + NADP+ <=> 3-Dehydroshikimate + NADPH + H+ (R02413, EC 1.1.1.25). Catalysed by shikimate dehydrogenase: Saut_1408.
5. Shikimate <=> Shikimate 3-phosphate. ATP + Shikimate <=> ADP + Shikimate 3-phosphate (R02412, EC 2.7.1.71). Catalysed by shikimate kinase: Saut_1627.
6. Shikimate 3-phosphate <=> 5-O-(1-Carboxyvinyl)-3-phosphoshikimate. Phosphoenolpyruvate + Shikimate 3-phosphate <=> Orthophosphate + 5-O-(1-Carboxyvinyl)-3-phosphoshikimate (R03460, EC 2.5.1.19). Catalysed by 3-phosphoshikimate 1-carboxyvinyltransferase: Saut_0917.
7. 5-O-(1-Carboxyvinyl)-3-phosphoshikimate <=> Chorismate. 5-O-(1-Carboxyvinyl)-3-phosphoshikimate <=> Chorismate + Orthophosphate (R01714, EC 4.2.3.5). Catalysed by chorismate synthase: Saut_2103.

[UDP-MurNAc biosynthesis, Fru-6P => UDP-MurNAc (module M00995, complete in this genome)]
1. D-Fructose 6-phosphate <=> D-Glucosamine 6-phosphate. L-Glutamine + D-Fructose 6-phosphate <=> L-Glutamate + D-Glucosamine 6-phosphate (R00768, EC 2.6.1.16). Catalysed by glutamine---fructose-6-phosphate transaminase (isomerizing): Saut_1521.
2. D-Glucosamine 6-phosphate <=> alpha-D-Glucosamine 1-phosphate. alpha-D-Glucosamine 1-phosphate <=> D-Glucosamine 6-phosphate (R02060, EC 5.4.2.10). Catalysed by phosphoglucosamine mutase: Saut_2121.
3. alpha-D-Glucosamine 1-phosphate <=> N-Acetyl-alpha-D-glucosamine 1-phosphate. Acetyl-CoA + alpha-D-Glucosamine 1-phosphate <=> CoA + N-Acetyl-alpha-D-glucosamine 1-phosphate (R05332, EC 2.3.1.157). Catalysed by bifunctional UDP-N-acetylglucosamine pyrophosphorylase / glucosamine-1-phosphate N-acetyltransferase: Saut_1276.
4. N-Acetyl-alpha-D-glucosamine 1-phosphate <=> UDP-N-acetyl-alpha-D-glucosamine. UTP + N-Acetyl-alpha-D-glucosamine 1-phosphate <=> Diphosphate + UDP-N-acetyl-alpha-D-glucosamine (R00416, EC 2.7.7.23). Catalysed by bifunctional UDP-N-acetylglucosamine pyrophosphorylase / glucosamine-1-phosphate N-acetyltransferase: Saut_1276.
5. UDP-N-acetyl-alpha-D-glucosamine <=> UDP-N-acetyl-3-(1-carboxyvinyl)-D-glucosamine. Phosphoenolpyruvate + UDP-N-acetyl-alpha-D-glucosamine <=> UDP-N-acetyl-3-(1-carboxyvinyl)-D-glucosamine + Orthophosphate (R00660, EC 2.5.1.7). Catalysed by UDP-N-acetylglucosamine 1-carboxyvinyltransferase: Saut_1593.
6. UDP-N-acetyl-3-(1-carboxyvinyl)-D-glucosamine <=> UDP-N-acetylmuramate. UDP-N-acetylmuramate + NAD+ <=> UDP-N-acetyl-3-(1-carboxyvinyl)-D-glucosamine + NADH + H+ (R03191, EC 1.3.1.98). Catalysed by UDP-N-acetylmuramate dehydrogenase: Saut_0103. Alternatively: UDP-N-acetylmuramate + NADP+ <=> UDP-N-acetyl-3-(1-carboxyvinyl)-D-glucosamine + NADPH + H+ (R03192, EC 1.3.1.98). Catalysed by UDP-N-acetylmuramate dehydrogenase: Saut_0103.

[Tryptophan biosynthesis, chorismate => tryptophan (module M00023, complete in this genome)]
1. Chorismate <=> Anthranilate. Chorismate + Ammonia <=> Anthranilate + Pyruvate + H2O (R00985, EC 4.1.3.27). Catalysed by anthranilate synthase component I: Saut_1407; anthranilate synthase component II: Saut_1580. Alternatively: Chorismate + L-Glutamine <=> Anthranilate + Pyruvate + L-Glutamate (R00986, EC 4.1.3.27). Catalysed by anthranilate synthase component I: Saut_1407; anthranilate synthase component II: Saut_1580.
2. Anthranilate <=> N-(5-Phospho-D-ribosyl)anthranilate. N-(5-Phospho-D-ribosyl)anthranilate + Diphosphate <=> Anthranilate + 5-Phospho-alpha-D-ribose 1-diphosphate (R01073, EC 2.4.2.18). Catalysed by anthranilate phosphoribosyltransferase: Saut_1081.
3. N-(5-Phospho-D-ribosyl)anthranilate <=> 1-(2-Carboxyphenylamino)-1-deoxy-D-ribulose 5-phosphate (R03509, EC 5.3.1.24). Catalysed by phosphoribosylanthranilate isomerase: Saut_0571.
